CFT073 (PaulineGHG/aucomana): chitin derivatives degradation
Organism: an organism or community that the file does not name
3 reactions and 5 genes.

1. Glucosamine-6-phosphate isomerase (GLUCOSAMINE-6-P-DEAMIN-RXN)
   α-D-glucosamine 6-phosphate + H2O <-> β-D-fructofuranose 6-phosphate + ammonium  (cytosol)
   Genes: (c0753) or (c4640)

2. D-Mannitol:NAD+ 2-oxidoreductase (N-ACETYLGLUCOSAMINE-KINASE-RXN)
   ATP + N-Acetyl-D-glucosamine -> N-acetyl-D-glucosamine 6-phosphate + H+ + ADP  (cytosol)
   Genes: c1394

3. N-acetylglucosamine-6-phosphate deacetylase (NAG6PDEACET-RXN)
   N-acetyl-D-glucosamine 6-phosphate + H2O -> D-glucosamine 6-phosphate + acetate  (cytosol)
   Genes: (c0752) or (c3892)

Genes: c0753, c4640, c1394, c0752, c3892